One subsystem of 1496.5987.PATRIC.KEGGprot.bhi (csbl/cdifficile_diet_interactions), a genome-scale metabolic model of an organism or community that the file does not name: 39 reactions.
The model file names no subsystems; reactions are grouped by the subsystem or pathway that their identifiers have in BiGG, VMH, KEGG or MetaCyc, so a group may be only a fragment of its pathway.

reaction | equation | compartment | EC | gene rule | PMID
Chloride/Proton Antiport | 2 Cl- [extracellular] + H+ [extracellular] <=> H+ [cytosol] + 2 Cl- [cytosol] | several | - | - | -
L-lysine transport via diffusion (extracellular to periplasm) | L-Lysine [extracellular] <=> L-Lysine [cytosol] | several | - | - | -
Glucose-1-phosphate transport via phosphate antiport | Glucose-1-phosphate [extracellular] + 2 Phosphate [extracellular] <=> 2 Phosphate [cytosol] + Glucose-1-phosphate [cytosol] | several | - | - | -
D-Glucose 1-phosphate transport via proton symport | H+ [extracellular] + Glucose-1-phosphate [extracellular] <=> H+ [cytosol] + Glucose-1-phosphate [cytosol] | several | - | - | -
L-arginine transport via diffusion (extracellular to periplasm) | L-Arginine [extracellular] <=> L-Arginine [cytosol] | several | - | - | -
sodium independent glutamine/arginine exchange | L-Arginine [extracellular] + L-Glutamine [extracellular] <=> L-Arginine [cytosol] + L-Glutamine [cytosol] | several | - | - | -
- | L-Glutamate [extracellular] + L-Proline [extracellular] <=> L-Glutamate [cytosol] + L-Proline [cytosol] | several | - | - | -
Aspartate-glutamate transporter | L-Glutamate [extracellular] + L-Aspartate [extracellular] <=> L-Glutamate [cytosol] + L-Aspartate [cytosol] | several | - | - | -
Folate Transport (Plasma Membrane) | Folate [extracellular] <=> Folate [cytosol] | several | - | - | -
nitrite Reductase (Ubiquinole-8, periplasm) | Nitrite [extracellular] + 3 Ubiquinol-8 [extracellular] + H+ [extracellular] => 2 H2O [cytosol] + NH3 [cytosol] + 3 Ubiquinone-8 [cytosol] | several | - | - | -
Cotransport of L-leucine and H+ | 2 L-Leucine [extracellular] + 2 H+ [extracellular] <=> 2 L-Leucine [cytosol] + 2 H+ [cytosol] | several | - | - | -
tryptophan uptake | L-Tryptophan [extracellular] <=> L-Tryptophan [cytosol] | several | - | - | -
Cotransport of L-histidine and H+ | 2 L-Histidine [extracellular] + 2 H+ [extracellular] <=> 2 H+ [cytosol] + 2 L-Histidine [cytosol] | several | - | - | -
Cotransport of L-methionine and H+ | 2 L-Methionine [extracellular] + 2 H+ [extracellular] <=> 2 L-Methionine [cytosol] + 2 H+ [cytosol] | several | - | - | -
TRANS-RXN0-240.cp | BIOT [extracellular] <=> BIOT [cytosol] | several | - | - | -
Nicotinamide Transport | Nicotinamide [extracellular] <=> Nicotinamide [cytosol] | several | - | - | -
L-isoleucine transport via diffusion (extracellular to periplasm) | L-Isoleucine [extracellular] <=> L-Isoleucine [cytosol] | several | - | - | -
Cotransport of L-phenylalanine and H+ | 2 L-Phenylalanine [extracellular] + 2 H+ [extracellular] <=> 2 L-Phenylalanine [cytosol] + 2 H+ [cytosol] | several | - | - | -
Trans-Rxnbwi-115362.Ce.Maizeexp.Val_Val | L-Valine [extracellular] <=> L-Valine [cytosol] | several | - | - | -
calcium (Ca+2) transport via diffusion (extracellular to periplasm) | Ca2+ [extracellular] <=> Ca2+ [cytosol] | several | - | - | -
RXN0-5267.cp | 4 H+ [extracellular] <=> 4 H+ [cytosol] | several | - | - | -
Trans-Rxnbwi-115454.Ce | Sucrose [extracellular] <=> Sucrose [cytosol] | several | - | - | -
L-tyrosine transport via diffusion (extracellular to periplasm) | L-Tyrosine [extracellular] <=> L-Tyrosine [cytosol] | several | - | - | -
Trithionate Reductase | Trithionate [extracellular] + Ubiquinol-8 [extracellular] <=> Sulfite [cytosol] + H2S2O3 [cytosol] + Ubiquinone-8 [cytosol] | several | - | - | -
Pyridoxine active transporter | Pyridoxol [extracellular] + H2O [cytosol] + ATP [cytosol] => ADP [cytosol] + Phosphate [cytosol] + H+ [cytosol] + Pyridoxol [cytosol] | several | - | - | -
Hypoxanthine transport via diffusion (extracellular to periplasm) | HYXN [extracellular] <=> HYXN [cytosol] | several | - | - | -
manganese transport in via permease (no H+) | Mn2+ [extracellular] <=> Mn2+ [cytosol] | several | - | - | -
Riboflavin permease | Riboflavin [extracellular] <=> Riboflavin [cytosol] | several | - | - | -
cobalt (Co+2) transport via diffusion (extracellular to periplasm) | Co2+ [extracellular] <=> Co2+ [cytosol] | several | - | - | -
sodium proton antiporter (H:NA is 1.5) (periplasm) | 3 H+ [extracellular] + 2 Na+ [extracellular] <=> 3 H+ [cytosol] + 2 Na+ [cytosol] | several | - | - | -
cytosine transport via diffusion (extracellular to periplasm) | Cytosine [extracellular] <=> Cytosine [cytosol] | several | - | - | -
magnesium transport in/out via permease (no H+) | Mg [extracellular] <=> Mg [cytosol] | several | 1.A.35.-.- | - | -
Cotransport of L-serine and H+ | 2 L-Serine [extracellular] + 2 H+ [extracellular] <=> 2 L-Serine [cytosol] + 2 H+ [cytosol] | several | - | - | -
Cotransport of L-glycine and H+ | 2 Glycine [extracellular] + 2 H+ [extracellular] <=> 2 Glycine [cytosol] + 2 H+ [cytosol] | several | - | - | -
Cotransport of L-cysteine and H+ | 2 H+ [extracellular] + 2 L-Cysteine [extracellular] <=> 2 H+ [cytosol] + 2 L-Cysteine [cytosol] | several | - | - | -
Trans-Rxnbwi-115362.Ce.Maizeexp.Asn_Asn | L-Asparagine [extracellular] <=> L-Asparagine [cytosol] | several | - | - | -
D-Glucose-ABC transport | D-Glucose [extracellular] + H2O [extracellular] + ATP [cytosol] => ADP [cytosol] + Phosphate [cytosol] + D-Glucose [cytosol] + H+ [cytosol] | several | 7.5.2.- | - | -
Trans-Rxnbwi-115637.Ce.Maizeexp.Thr_Thr | H+ [extracellular] + L-Threonine [extracellular] <=> H+ [cytosol] + L-Threonine [cytosol] | several | - | - | -
Cotransport of L-alanine and H+ | 2 L-Alanine [extracellular] + 2 H+ [extracellular] <=> 2 L-Alanine [cytosol] + 2 H+ [cytosol] | several | - | - | -

Subsystem: Transport